Pathway: O-Antigen nucleotide sugar biosynthesis - Bradyrhizobium sp. BWA-3-5
KEGG pathway brab00541
Organism: Bradyrhizobium sp. BWA-3-5 (Prokaryotes > Bacteria > Alphaproteobacteria > Bradyrhizobium)
Projected from a reference pathway through KEGG orthologs, so not all of it need apply to this organism.
Only part of this genome's gene assignments is listed here.
Class: Metabolism > Glycan biosynthesis and metabolism

ADP-LDmanHep biosynthesis, sedoheptulose-7P => ADP-LDmanHep (module M00064, partly present):
1. Sedoheptulose 7-phosphate => D-glycero-beta-D-manno-Heptose 7-phosphate. Reaction R05645.
2. D-glycero-beta-D-manno-Heptose 7-phosphate => D-glycero-beta-D-manno-Heptose 1,7-bisphosphate. ATP + D-glycero-beta-D-manno-Heptose 7-phosphate <=> ADP + D-glycero-beta-D-manno-Heptose 1,7-bisphosphate (R05646, EC 2.7.1.167). Catalysed by D-beta-D-heptose 7-phosphate kinase / D-beta-D-heptose 1-phosphate adenosyltransferase: rfaE1 (RX331_11185).
3. D-glycero-beta-D-manno-Heptose 1,7-bisphosphate => D-glycero-beta-D-manno-Heptose 1-phosphate. Reaction R05647.
4. D-glycero-beta-D-manno-Heptose 1-phosphate => ADP-D-glycero-beta-D-manno-heptose. ATP + D-glycero-beta-D-manno-Heptose 1-phosphate <=> Diphosphate + ADP-D-glycero-beta-D-manno-heptose (R05644, EC 2.7.7.70). Catalysed by D-beta-D-heptose 7-phosphate kinase / D-beta-D-heptose 1-phosphate adenosyltransferase: rfaE1.
5. ADP-D-glycero-beta-D-manno-heptose <=> ADP-L-glycero-beta-D-manno-heptose (R05176, EC 5.1.3.20). Catalysed by ADP-L-glycero-D-manno-heptose 6-epimerase: rfaD (RX331_11180).

Further reactions:
* dTDP-glucose => dTDP-4-oxo-6-deoxy-D-glucose. dTDP-glucose <=> dTDP-4-oxo-6-deoxy-D-glucose + H2O (R06513, EC 4.2.1.46). Catalysed by dTDP-glucose 4,6-dehydratase: rfbB (RX331_10965).
* UDP-2,3-diacetamido-2,3-dideoxy-alpha-D-glucuronate <=> UDP-2,3-diacetamido-2,3-dideoxy-alpha-D-mannuronate (R09600, EC 5.1.3.23). Catalysed by UDP-GlcNAc3NAcA epimerase: wecB (RX331_10915).
* D-Arabinose 5-phosphate => 3-Deoxy-D-manno-octulosonate 8-phosphate. 3-Deoxy-D-manno-octulosonate 8-phosphate + Orthophosphate <=> Phosphoenolpyruvate + D-Arabinose 5-phosphate + H2O (R03254, EC 2.5.1.55). Catalysed by 2-dehydro-3-deoxyphosphooctonate aldolase (KDO 8-P synthase): kdsA (RX331_18100).
* GDP-mannose => GDP-4-dehydro-6-deoxy-D-mannose. GDP-mannose <=> GDP-4-dehydro-6-deoxy-D-mannose + H2O (R00888, EC 4.2.1.47). Catalysed by GDPmannose 4,6-dehydratase: gmd (RX331_11045).
* D-Glucose 1-phosphate <=> UDP-glucose. UTP + D-Glucose 1-phosphate <=> Diphosphate + UDP-glucose (R00289, EC 2.7.7.9). Catalysed by UTP--glucose-1-phosphate uridylyltransferase: galU (RX331_34835).
* N-Acetyl-alpha-D-glucosamine 1-phosphate => UDP-N-acetyl-alpha-D-glucosamine. UTP + N-Acetyl-alpha-D-glucosamine 1-phosphate <=> Diphosphate + UDP-N-acetyl-alpha-D-glucosamine (R00416, EC 2.7.7.23). Catalysed by bifunctional UDP-N-acetylglucosamine pyrophosphorylase / glucosamine-1-phosphate N-acetyltransferase: glmU (RX331_18755).

Modules complete in this genome:
* UDP-ManNAc3NAcA biosynthesis, UDP-GlcNAc => UDP-ManNAc3NAcA (M01035)
